Arginine and proline metabolism in Mannheimia haemolytica USDA-ARS-USMARC-185
Subsystem of Path2Models BMID000000142633, a genome-scale metabolic model of Mannheimia haemolytica USDA-ARS-USMARC-185. It holds 30 reactions and 20 genes.
The model assigns no subsystems; reactions are grouped by the KEGG pathway of their KEGG reaction, so a group may be only a fragment of its pathway. Arrows are two-way because the pipeline did not curate directions.

reaction | equation | compartment | EC | gene rule | PMID
MNXR782_i: 2-(Nomega-L-arginino)succinate arginine-lyase (fumarate-forming) | L-argininium(1+) + fumarate(2-) ⇌ (N(omega)-L-arginino)succinate(1-) | intracellular | 4.3.2.1 | D648_20460 | -
MNXR783_i: L-Citrulline:L-aspartate ligase (AMP-forming) | H(+) + diphosphate(3-) + AMP + (N(omega)-L-arginino)succinate(1-) ⇌ L-citrulline zwitterion + ATP + L-aspartate(1-) | intracellular | 6.3.4.5 | D648_10720 | -
MNXR3940_i: Carbamoyl-phosphate:L-ornithine carbamoyltransferase | H(+) + L-citrulline zwitterion + phosphate ⇌ L-ornithinium(1+) + carbamoyl phosphate(2-) | intracellular | 2.1.3.3 | D648_22460 | -
MNXR437_i: N2-Acetyl-L-ornithine amidohydrolase | H2O + N(2)-acetyl-L-ornithine zwitterion ⇌ L-ornithinium(1+) + acetate | intracellular | 3.5.1.14, 3.5.1.16 | D648_20830 | -
MNXR32762_i: L-Ornithine:2-oxo-acid aminotransferase | L-ornithinium(1+) + 2-oxoglutarate ⇌ L-glutamic 5-semialdehyde zwitterion + L-glutamate | intracellular | 2.6.1.13 | D648_3060 | -
MNXR32297_i: L-Glutamate 5-semialdehyde:NAD+ oxidoreductase | H2O + L-glutamic 5-semialdehyde zwitterion + NAD(+) ⇌ 2 H(+) + NADH(2-) + L-glutamate | intracellular | 1.5.1.12 | D648_3040 | -
MNXR33333_i: L-Glutamate:NADP+ oxidoreductase (deaminating) | H2O + NADP(+) + L-glutamate ⇌ H(+) + NH4(+) + 2-oxoglutarate + NADPH | intracellular | 1.4.1.13, 1.4.1.2, 1.4.1.3, 1.4.1.4 | D648_12320 | -
MNXR30610_i: N2-Acetyl-L-ornithine:2-oxoglutarate aminotransferase | 2-oxoglutarate + N(2)-acetyl-L-ornithine zwitterion ⇌ 2-acetamido-5-oxopentanoate + L-glutamate | intracellular | 2.6.1.11 | D648_17920 | -
MNXR571_i: N-acetyl-L-glutamate-5-semialdehyde:NADP+ 5-oxidoreductase (phosphrylating) | H(+) + N-acetyl-L-gamma-glutamyl phosphate(3-) + NADPH ⇌ 2-acetamido-5-oxopentanoate + NADP(+) + phosphate | intracellular | 1.2.1.38 | D648_17940 | -
MNXR32829_i: (S)-1-pyrroline-5-carboxylate:NADP+ oxidoreductase | 2 H2O + (S)-1-pyrroline-5-carboxylate + NADP(+) ⇌ H(+) + NADPH + L-glutamate | intracellular | 1.5.1.12 | D648_3040 | -
MNXR32767_i: L-Glutamate:ammonia ligase (ADP-forming) | H(+) + L-glutamine zwitterion + ADP + phosphate ⇌ NH4(+) + ATP + L-glutamate | intracellular | 6.3.1.2 | D648_23640 | -
MNXR32068_i: (S)-1-pyrroline-5-carboxylate:NAD+ oxidoreductase | 2 H2O + (S)-1-pyrroline-5-carboxylate + NAD(+) ⇌ H(+) + NADH(2-) + L-glutamate | intracellular | 1.5.1.-, 1.5.1.12 | D648_3040 | -
MNXR30582_i: acetyl-CoA:L-glutamate N-acetyltransferase | H(+) + CoA + N-acetyl-L-glutamate(2-) ⇌ acetyl-CoA(4-) + L-glutamate | intracellular | 2.1.4.1, 2.3.1.1 | D648_12860 | -
MNXR32778_i: ATP:L-glutamate 5-phosphotransferase | ATP + L-glutamate ⇌ L-gamma-glutamyl phosphate(2-) + ADP | intracellular | 2.7.2.11 | D648_9170 or D648_9740 | -
MNXR2454_i: L-glutamate-5-semialdehyde:NADP+ 5-oxidoreductase (phosphorylating) | H(+) + L-gamma-glutamyl phosphate(2-) + NADPH ⇌ L-glutamic 5-semialdehyde zwitterion + NADP(+) + phosphate | intracellular | 1.2.1.41 | D648_22660 | -
MNXR55820_i: L-Proline:NADP+ 5-oxidoreductase | 2 H(+) + (S)-1-pyrroline-5-carboxylate + NADPH ⇌ L-proline + NADP(+) | intracellular | 1.5.1.2 | D648_20790 or D648_3040 | -
MNXR3012_i: trans-4-Hydroxy-L-proline:NADP+ 5-oxidoreductase | H(+) + H(+) + NADPH + 1-pyrroline-3-hydroxy-5-carboxylate ⇌ NADP(+) + trans-4-hydroxy-L-proline zwitterion | intracellular | 1.5.1.12, 1.5.1.2 | D648_20790 | -
MNXR3011_i: trans-4-Hydroxy-L-proline:NAD+ 5-oxidoreductase | H(+) + H(+) + NADH(2-) + 1-pyrroline-3-hydroxy-5-carboxylate ⇌ NAD(+) + trans-4-hydroxy-L-proline zwitterion | intracellular | 1.5.1.12, 1.5.1.2 | D648_20790 | -
MNXR59472_i: trans-4-Hydroxy-L-proline:(acceptor) oxidoreductase | H(+) + FADH2 + 1-pyrroline-3-hydroxy-5-carboxylate ⇌ trans-4-hydroxy-L-proline zwitterion + FAD | intracellular | 1.5.-.-, 1.5.1.12, 1.5.99.8 | D648_20790 | -
MNXR4062_i: L-Proline:NAD+ 5-oxidoreductase | H(+) + H(+) + NADH(2-) + (S)-1-pyrroline-5-carboxylate ⇌ L-proline + NAD(+) | intracellular | 1.5.1.2, 1.5.99.8 | D648_20790 or D648_3040 | -
MNXR26532_i: L-1-Pyrroline-3-hydroxy-5-carboxylate:NAD+ oxidoreductase | 2 H2O + NAD(+) + 1-pyrroline-3-hydroxy-5-carboxylate ⇌ H(+) + NADH(2-) + 4-hydroxy-L-glutamate(1-) | intracellular | 1.5.1.-, 1.5.1.12 | D648_3040 | -
MNXR26535_i: L-1-Pyrroline-3-hydroxy-5-carboxylate:NADP+ oxidoreductase | 2 H2O + NADP(+) + 1-pyrroline-3-hydroxy-5-carboxylate ⇌ H(+) + 4-hydroxy-L-glutamate(1-) + NADPH | intracellular | 1.5.1.12 | D648_3040 | -
MNXR54919_i: L-erythro-4-Hydroxyglutamate:NAD+ oxidoreductase | H2O + L-4-hydroxyglutamate semialdehyde + NAD(+) ⇌ 2 H(+) + NADH(2-) + 4-hydroxy-L-glutamate(1-) | intracellular | 1.5.1.12, 1.5.99.8 | D648_3040 | -
MNXR32818_i: L-glutamate:NAD+ oxidoreductase (deaminating) | H2O + NAD(+) + L-glutamate ⇌ H(+) + NADH(2-) + NH4(+) + 2-oxoglutarate | intracellular | 1.4.1.2, 1.4.1.3, 1.4.1.4 | D648_12320 | -
MNXR32746_i: L-Glutamine amidohydrolase | H2O + L-glutamine zwitterion ⇌ NH4(+) + L-glutamate | intracellular | 1.4.1.13, 1.4.7.1, 3.5.1.2, 3.5.1.38, 4.3.3.6, 6.3.5.4, 6.3.5.5 | D648_23640 | -
MNXR33559_i: N2-Acetyl-L-ornithine:L-glutamate N-acetyltransferase | L-ornithinium(1+) + N-acetyl-L-glutamate(2-) ⇌ N(2)-acetyl-L-ornithine zwitterion + L-glutamate | intracellular | 2.3.1.35 | D648_20830 | -
MNXR56693_i: L-proline:(acceptor) oxidoreductase | H(+) + AH2 + (S)-1-pyrroline-5-carboxylate ⇌ L-proline + an oxidized electron acceptor | intracellular | 1.5.99.8 | D648_3040 or D648_20790 | -
MNXR8886_i: N-acetyl-L-citrulline amidohydrolase | H2O + N-acetyl-L-citrullinate ⇌ L-citrulline zwitterion + acetate | intracellular | 3.5.1.16, 3.5.1.- | D648_20830 | -
MNXR382_i: ATP:N-acetyl-L-glutamate 5-phosphotransferase | ATP + N-acetyl-L-glutamate(2-) ⇌ N-acetyl-L-gamma-glutamyl phosphate(3-) + ADP | intracellular | 2.7.2.8 | D648_17930 | -
MNXR56317_i: D-4-Hydroxy-2-oxoglutarate glyoxylate-lyase | pyruvate + glyoxylate ⇌ D-4-hydroxy-2-oxoglutarate | intracellular | 4.1.1.3, 4.1.2.14, 4.1.3.16 | D648_4970 or D648_4980 or D648_4990 or D648_25100 | -